# Porphyrin metabolism - Granulibacter bethesdensis CGDNIH4
KEGG pathway gbs00860
Organism: Granulibacter bethesdensis CGDNIH4 (Prokaryotes > Bacteria > Alphaproteobacteria > Granulibacter)
Genes are placed on KEGG's reference pathway by orthology. The organism may not use every step.
Class: Metabolism > Metabolism of cofactors and vitamins

Cobalamin biosynthesis, anaerobic, uroporphyrinogen III => sirohydrochlorin => cobyrinate a,c-diamide (module M00924, partly present):
Step 1: Uroporphyrinogen III => Precorrin 2. 2 S-Adenosyl-L-methionine + Uroporphyrinogen III <=> 2 S-Adenosyl-L-homocysteine + Precorrin 2 (R03194, EC 2.1.1.107). Catalysed by uroporphyrin-III C-methyltransferase / precorrin-2 dehydrogenase / sirohydrochlorin ferrochelatase: GbCGDNIH4_0735.
Step 2: Precorrin 2 => Sirohydrochlorin. Precorrin 2 + NAD+ <=> Sirohydrochlorin + NADH + H+ (R03947, EC 1.3.1.76). Catalysed by uroporphyrin-III C-methyltransferase / precorrin-2 dehydrogenase / sirohydrochlorin ferrochelatase: GbCGDNIH4_0735.
Step 3: Sirohydrochlorin => Cobalt-sirohydrochlorin. Reaction R05807. No gene is listed for this step.
Step 4: Cobalt-sirohydrochlorin => Cobalt-factor III. Cobalt-sirohydrochlorin + S-Adenosyl-L-methionine <=> Cobalt-factor III + S-Adenosyl-L-homocysteine (R05808, EC 2.1.1.151). Catalysed by precorrin-2/cobalt-factor-2 C20-methyltransferase: GbCGDNIH4_0661.
Step 5: Cobalt-factor III => Cobalt-precorrin 4. S-Adenosyl-L-methionine + Cobalt-factor III + Reduced acceptor <=> S-Adenosyl-L-homocysteine + Cobalt-precorrin 4 + Acceptor (R11580, EC 2.1.1.272). Catalysed by precorrin-3B C17-methyltransferase / cobalt-factor III methyltransferase: GbCGDNIH4_0662.
Step 6: Cobalt-precorrin 4 => Cobalt-precorrin 5A. Cobalt-precorrin 4 + S-Adenosyl-L-methionine <=> Cobalt-precorrin 5A + S-Adenosyl-L-homocysteine (R05810, EC 2.1.1.271). Catalysed by precorrin-4/cobalt-precorrin-4 C11-methyltransferase: GbCGDNIH4_0665.
Step 7: Cobalt-precorrin 5A => Cobalt-precorrin 5B. Cobalt-precorrin 5A + H2O <=> Cobalt-precorrin 5B + Acetaldehyde (R07772, EC 3.7.1.12). Catalysed by cobalt-precorrin 5A hydrolase: GbCGDNIH4_0664.
Step 8: Cobalt-precorrin 5B => Cobalt-precorrin 6. Cobalt-precorrin 5B + S-Adenosyl-L-methionine <=> Cobalt-precorrin 6 + S-Adenosyl-L-homocysteine (R07773, EC 2.1.1.195). Catalysed by cobalt-precorrin-5B (C1)-methyltransferase: GbCGDNIH4_0666.
Step 9: Cobalt-precorrin 6 => Cobalt-dihydro-precorrin 6. Reaction R05812. No gene is listed for this step.
Step 10: Cobalt-dihydro-precorrin 6 => Cobalt-precorrin 7. Cobalt-dihydro-precorrin 6 + S-Adenosyl-L-methionine <=> Cobalt-precorrin 7 + S-Adenosyl-L-homocysteine + CO2 (R07774, EC 2.1.1.196). Catalysed by precorrin-6B C5,15-methyltransferase / cobalt-precorrin-6B C5,C15-methyltransferase: GbCGDNIH4_0663.
Step 11: Cobalt-precorrin 7 => Cobalt-precorrin 8. Cobalt-precorrin 7 + S-Adenosyl-L-methionine <=> Cobalt-precorrin 8 + S-Adenosyl-L-homocysteine (R07775, EC 2.1.1.289). Catalysed by precorrin-6B C5,15-methyltransferase / cobalt-precorrin-6B C5,C15-methyltransferase: GbCGDNIH4_0663.
Step 12: Cobalt-precorrin 8 <=> Cobyrinate (R05814, EC 5.4.99.60). Catalysed by precorrin-8X/cobalt-precorrin-8 methylmutase: GbCGDNIH4_0660.
Step 13: Cobyrinate => Cob(II)yrinate a,c diamide. Cobyrinate + 2 L-Glutamine + 2 ATP + 2 H2O <=> Cob(II)yrinate a,c diamide + 2 L-Glutamate + 2 ADP + 2 Orthophosphate (R05815, EC 6.3.5.11). Catalysed by cobyrinic acid a,c-diamide synthase: GbCGDNIH4_0667.

Cobalamin biosynthesis, aerobic, uroporphyrinogen III => precorrin 2 => cobyrinate a,c-diamide (module M00925, partly present):
Step 1: Uroporphyrinogen III => Precorrin 2. Reaction R03194 (GbCGDNIH4_0735), as in step 1 of module M00924.
Step 2: Precorrin 2 => Precorrin 3A. S-Adenosyl-L-methionine + Precorrin 2 <=> S-Adenosyl-L-homocysteine + Precorrin 3A + H+ (R03948, EC 2.1.1.130). Catalysed by precorrin-2/cobalt-factor-2 C20-methyltransferase: GbCGDNIH4_0661.
Step 3: Precorrin 3A => Precorrin 3B. Precorrin 3A + Oxygen + NADH + H+ <=> Precorrin 3B + NAD+ + H2O (R05217, EC 1.14.13.83). Catalysed by precorrin-3B synthase: GbCGDNIH4_0659.
Step 4: Precorrin 3B => Precorrin 4. S-Adenosyl-L-methionine + Precorrin 3B <=> S-Adenosyl-L-homocysteine + Precorrin 4 (R05180, EC 2.1.1.131). Catalysed by precorrin-3B C17-methyltransferase / cobalt-factor III methyltransferase: GbCGDNIH4_0662.
Step 5: Precorrin 4 => Precorrin 5. S-Adenosyl-L-methionine + Precorrin 4 <=> S-Adenosyl-L-homocysteine + Precorrin 5 (R05181, EC 2.1.1.133). Catalysed by precorrin-4/cobalt-precorrin-4 C11-methyltransferase: GbCGDNIH4_0665.
Step 6: Precorrin 5 => Precorrin 6X. Reaction R05219. No gene is listed for this step.
Step 7: Precorrin 6X => Precorrin 6Y. Reaction R05150. No gene is listed for this step.
Step 8: Precorrin 6Y => Precorrin 8X. 2 S-Adenosyl-L-methionine + Precorrin 6Y <=> 2 S-Adenosyl-L-homocysteine + Precorrin 8X + CO2 (R05149, EC 2.1.1.132). Catalysed by precorrin-6B C5,15-methyltransferase / cobalt-precorrin-6B C5,C15-methyltransferase: GbCGDNIH4_0663.
Step 9: Precorrin 8X <=> Hydrogenobyrinate (R05177, EC 5.4.99.61). Catalysed by precorrin-8X/cobalt-precorrin-8 methylmutase: GbCGDNIH4_0660.
Step 10: Hydrogenobyrinate => Hydrogenobyrinate a,c diamide. Hydrogenobyrinate + 2 L-Glutamine + 2 ATP + 2 H2O <=> Hydrogenobyrinate a,c diamide + 2 Orthophosphate + 2 L-Glutamate + 2 ADP (R05224, EC 6.3.5.9). Catalysed by cobyrinic acid a,c-diamide synthase: GbCGDNIH4_0667.
Step 11: Hydrogenobyrinate a,c diamide => Cob(II)yrinate a,c diamide. Hydrogenobyrinate a,c diamide + Cobalt ion + ATP + H2O <=> Cob(II)yrinate a,c diamide + Orthophosphate + ADP + H+ (R05227, EC 6.6.1.2). Catalysed by cobaltochelatase CobN: GbCGDNIH4_0658; cobaltochelatase CobS: GbCGDNIH4_0631; cobaltochelatase CobT: GbCGDNIH4_0632.

Heme biosynthesis, plants and bacteria, glutamate => heme (module M00121, partly present):
Step 1: L-Glutamate => L-Glutamyl-tRNA(Glu). tRNA(Glu) + L-Glutamate + ATP <=> L-Glutamyl-tRNA(Glu) + Diphosphate + AMP (R05578, EC 6.1.1.17). Catalysed by glutamyl-tRNA synthetase: GbCGDNIH4_0814, GbCGDNIH4_1416.
Step 2: L-Glutamyl-tRNA(Glu) => (S)-4-Amino-5-oxopentanoate. Reaction R04109. No gene is listed for this step.
Step 3: (S)-4-Amino-5-oxopentanoate => 5-Aminolevulinate. Reaction R02272. No gene is listed for this step.
Step 4: 5-Aminolevulinate => Porphobilinogen. 2 5-Aminolevulinate <=> Porphobilinogen + 2 H2O (R00036, EC 4.2.1.24). Catalysed by porphobilinogen synthase: GbCGDNIH4_1001.
Step 5: Porphobilinogen => Hydroxymethylbilane. 4 Porphobilinogen + H2O <=> Hydroxymethylbilane + 4 Ammonia (R00084, EC 2.5.1.61). Catalysed by hydroxymethylbilane synthase: GbCGDNIH4_2424.
Step 6: Hydroxymethylbilane => Uroporphyrinogen III. Hydroxymethylbilane <=> Uroporphyrinogen III + H2O (R03165, EC 4.2.1.75). Catalysed by uroporphyrinogen-III synthase: GbCGDNIH4_2423.
Step 7: Uroporphyrinogen III => Coproporphyrinogen III. Uroporphyrinogen III <=> Coproporphyrinogen III + 4 CO2 (R03197, EC 4.1.1.37). Catalysed by uroporphyrinogen decarboxylase: GbCGDNIH4_0002.
Step 8: Coproporphyrinogen III => Protoporphyrinogen IX. Coproporphyrinogen III + Oxygen <=> Protoporphyrinogen IX + 2 CO2 + 2 H2O (R03220, EC 1.3.3.3). Catalysed by coproporphyrinogen III oxidase: GbCGDNIH4_1722.
Step 9: Protoporphyrinogen IX => Protoporphyrin. Protoporphyrinogen IX + 3 Acceptor <=> Protoporphyrin + 3 Reduced acceptor (R12605, EC 1.3.99.-). Catalysed by protoporphyrinogen IX oxidase: GbCGDNIH4_2432.
Step 10: Protoporphyrin => Heme. Protoporphyrin + Fe2+ <=> Heme + 2 H+ (R00310, EC 4.98.1.1). Catalysed by protoporphyrin/coproporphyrin ferrochelatase: GbCGDNIH4_2434.

Cobalamin biosynthesis, cobyrinate a,c-diamide => cobalamin (module M00122, partly present):
Step 1: Cob(II)yrinate a,c diamide => Adenosyl cobyrinate a,c diamide. 2 ATP + 2 Cob(II)yrinate a,c diamide + [Reduced NADPH---hemoprotein reductase] <=> 2 Triphosphate + 2 Adenosyl cobyrinate a,c diamide + [Oxidized NADPH---hemoprotein reductase] (R12184, EC 2.5.1.17). Catalysed by cob(I)alamin adenosyltransferase: GbCGDNIH4_0095; cob(I)alamin adenosyltransferase: GbCGDNIH4_0655, GbCGDNIH4_0656.
Step 2: Adenosyl cobyrinate a,c diamide => Adenosyl cobyrinate hexaamide. Adenosyl cobyrinate a,c diamide + 4 L-Glutamine + 4 ATP + 4 H2O <=> Adenosyl cobyrinate hexaamide + 4 L-Glutamate + 4 Orthophosphate + 4 ADP (R05225, EC 6.3.5.10). Catalysed by adenosylcobyric acid synthase: GbCGDNIH4_0654.
Step 3: Adenosyl cobyrinate hexaamide => Adenosyl cobinamide. ATP + Adenosyl cobyrinate hexaamide + (R)-1-Aminopropan-2-ol <=> ADP + Orthophosphate + Adenosyl cobinamide (R07302, EC 6.3.1.10). Catalysed by cobalamin biosynthesis protein CobC: GbCGDNIH4_0652; adenosylcobinamide-phosphate synthase: GbCGDNIH4_0653.
Step 4: Adenosyl cobinamide => Adenosyl cobinamide phosphate. Reaction R05221 or R06558. No gene is listed for this step.
- Alternative to steps 3-4: Adenosyl cobyrinate hexaamide => Adenosyl cobinamide phosphate. Adenosyl cobyrinate hexaamide + D-1-Aminopropan-2-ol O-phosphate + ATP <=> Adenosyl cobinamide phosphate + ADP + Orthophosphate (R06529, EC 6.3.1.10). Catalysed by cobalamin biosynthesis protein CobC: GbCGDNIH4_0652; adenosylcobinamide-phosphate synthase: GbCGDNIH4_0653.
Step 5: Adenosyl cobinamide phosphate => Adenosine-GDP-cobinamide. Reaction R05222. No gene is listed for this step.
Step 6: New starting compound: Dimethylbenzimidazole => N1-(5-Phospho-alpha-D-ribosyl)-5,6-dimethylbenzimidazole. Nicotinate D-ribonucleotide + Dimethylbenzimidazole <=> Nicotinate + N1-(5-Phospho-alpha-D-ribosyl)-5,6-dimethylbenzimidazole + H+ (R04148, EC 2.4.2.21). Catalysed by nicotinate-nucleotide--dimethylbenzimidazole phosphoribosyltransferase: GbCGDNIH4_0669.
Step 7: N1-(5-Phospho-alpha-D-ribosyl)-5,6-dimethylbenzimidazole => alpha-Ribazole. N1-(5-Phospho-alpha-D-ribosyl)-5,6-dimethylbenzimidazole + H2O <=> alpha-Ribazole + Orthophosphate (R04594, EC 3.1.3.73). Catalysed by alpha-ribazole phosphatase: GbCGDNIH4_0069.
Step 8: Adenosine-GDP-cobinamide + alpha-Ribazole => Cobamide coenzyme. Cobamide coenzyme + GMP <=> Adenosine-GDP-cobinamide + alpha-Ribazole (R05223, EC 2.7.8.26). Catalysed by adenosylcobinamide-GDP ribazoletransferase: GbCGDNIH4_0670.

Further reactions:
- Coproporphyrin III => Fe-coproporphyrin III. Fe-coproporphyrin III + 2 H+ <=> Coproporphyrin III + Fe2+ (R11329, EC 4.99.1.9). Catalysed by protoporphyrin/coproporphyrin ferrochelatase: GbCGDNIH4_2434.
- Glycine => 5-Aminolevulinate. Succinyl-CoA + Glycine <=> 5-Aminolevulinate + CoA + CO2 (R00830, EC 2.3.1.37). Catalysed by 5-aminolevulinate synthase: GbCGDNIH4_0308.
- Sirohydrochlorin => Siroheme. Siroheme + 2 H+ <=> Fe2+ + Sirohydrochlorin (R02864, EC 4.99.1.4). Catalysed by uroporphyrin-III C-methyltransferase / precorrin-2 dehydrogenase / sirohydrochlorin ferrochelatase: GbCGDNIH4_0735.
- Cob(I)yrinate a,c diamide => Adenosyl cobyrinate a,c diamide. Cob(I)yrinate a,c diamide + ATP <=> Adenosyl cobyrinate a,c diamide + Triphosphate (R05220, EC 2.5.1.17). Catalysed by cob(I)alamin adenosyltransferase: GbCGDNIH4_0095; cob(I)alamin adenosyltransferase: GbCGDNIH4_0655, GbCGDNIH4_0656.
- Uroporphyrinogen I => Coproporphyrinogen I. Uroporphyrinogen I <=> Coproporphyrinogen I + 4 CO2 (R04972, EC 4.1.1.37). Catalysed by uroporphyrinogen decarboxylase: GbCGDNIH4_0002.
- Fe2+ => Fe3+. Oxygen + 4 Fe2+ + 4 H+ <=> 4 Fe3+ + 2 H2O (R00078, EC 1.16.3.1). Catalysed by bacterioferritin: GbCGDNIH4_0111.
- Heme => Heme O. Heme + H2O + trans,trans-Farnesyl diphosphate <=> Heme O + Diphosphate (R07411, EC 2.5.1.141). Catalysed by heme o synthase: GbCGDNIH4_2257.
- Heme O => Heme A. Heme O + H2O + 2 Acceptor <=> Heme A + 2 Reduced acceptor (R07412, EC 1.17.99.9). Catalysed by heme a synthase: GbCGDNIH4_2184.
- Heme => Biliverdin-IX-delta + Fe2+. Heme + 3 Reduced acceptor + 3 Oxygen <=> Biliverdin-IX-delta + CO + Fe2+ + 3 Acceptor + 3 H2O (R11816, EC 1.14.99.58). Catalysed by heme oxygenase (biliverdin-IX-beta and delta-forming): GbCGDNIH4_0284; heme oxygenase (biliverdin-IX-beta and delta-forming): GbCGDNIH4_1970.
- Heme => Biliverdin-IX-beta + Fe2+. Heme + 3 Reduced acceptor + 3 Oxygen <=> Biliverdin-IX-beta + CO + Fe2+ + 3 Acceptor + 3 H2O (R11817, EC 1.14.99.58). Catalysed by heme oxygenase (biliverdin-IX-beta and delta-forming): GbCGDNIH4_0284; heme oxygenase (biliverdin-IX-beta and delta-forming): GbCGDNIH4_1970.
- Cob(I)alamin => Cobamide coenzyme. ATP + Cob(I)alamin <=> Triphosphate + Cobamide coenzyme (R01492, EC 2.5.1.17). Catalysed by cob(I)alamin adenosyltransferase: GbCGDNIH4_0095; cob(I)alamin adenosyltransferase: GbCGDNIH4_0655, GbCGDNIH4_0656.
- Cobinamide => Adenosyl cobinamide. ATP + Cobinamide <=> Triphosphate + Adenosyl cobinamide (R07268, EC 2.5.1.17). Catalysed by cob(I)alamin adenosyltransferase: GbCGDNIH4_0095; cob(I)alamin adenosyltransferase: GbCGDNIH4_0655, GbCGDNIH4_0656.
